# Cardiolipin Biosynthesis CL(20:3(11Z,14Z,17Z)/18:1(9Z)/14:0/20:3(11Z,14Z,17Z)) (SMP0321052)

Organism: Mus musculus
Category: Metabolite Pathway / Metabolic

## Reactions among these elements
1. Dihydroxyacetone phosphate + NADH => Glycerol 3-phosphate + NAD; enzyme: Glycerol-3-phosphate dehydrogenase [NAD(+)], cytoplasmic (Gpd1)

## Proteins
Glycerol-3-phosphate dehydrogenase [NAD(+)], cytoplasmic (Gpd1, P13707); Glycerol-3-phosphate dehydrogenase [NAD(+)], cytoplasmic (Gpd1, Q5DTS5); 1-Acyl-sn-glycerol-3-phosphate acyltransferase epsilon (Agpat5, Q9D1E8); 1-acyl-sn-glycerol-3-phosphate acyltransferase epsilon (Agpat5, Q8CGN6); Phosphatidate cytidylyltransferase 2 (Cds2, Q99L43); Phosphatidate cytidylyltransferase 2 (Cds2, Q6NSU1); CDP-diacylglycerol--glycerol-3-phosphate 3-phosphatidyltransferase, mitochondrial (Pgs1, Q8BHF7); CDP-diacylglycerol--glycerol-3-phosphate 3-phosphatidyltransferase, mitochondrial (Pgs1, Q8R4R7); Phosphatidylglycerophosphatase and protein-tyrosine phosphatase 1 (Ptpmt1, Q66GT5); Phosphatidylglycerophosphatase and protein-tyrosine phosphatase 1 (Ptpmt1, Q9D622); Glycerol-3-phosphate acyltransferase; Cardiolipin synthase

## Genes in the diagram
Gpam, Crls1

## Metabolites
Coenzyme A; Cytidine monophosphate; Cytidine triphosphate; Dihydroxyacetone phosphate; Eicosatrienoyl-CoA; Glycerol 3-phosphate; Hydrogen Ion; NAD; NADH; Oleoyl-CoA; PG(16:0/16:0); Phosphate; Pyrophosphate; Water

## Summary
Cardiolipin (CL) is an important component of the inner mitochondrial membrane where it constitutes about 20% of the total lipid composition. It is essential for the optimal function of numerous enzymes that are involved in mitochondrial energy metabolism (Wikipedia). Cardiolipin biosynthesis occurs mainly in the mitochondria, but there also exists an alternative synthesis route for CDP-diacylglycerol that takes place in the endoplasmic reticulum. This second route may supplement this pathway. All membrane-localized enzymes are coloured dark green in the image. First, dihydroxyacetone phosphate (or glycerone phosphate) from glycolysis is used by the cytosolic enzyme glycerol-3-phosphate dehydrogenase [NAD(+)] to synthesize sn-glycerol 3-phosphate. Second, the mitochondrial outer membrane enzyme glycerol-3-phosphate acyltransferase esterifies an acyl-group to the sn-1 position of sn-glycerol 3-phosphate to form 1-acyl-sn-glycerol 3-phosphate (lysophosphatidic acid or LPA). Third, the enzyme 1-acyl-sn-glycerol-3-phosphate acyltransferase converts LPA into phosphatidic acid (PA or 1,2-diacyl-sn-glycerol 3-phosphate) by esterifying an acyl-group to the sn-2 position of the glycerol backbone. PA is then transferred to the inner mitochondrial membrane to continue cardiolipin synthesis. Fourth, magnesium-dependent phosphatidate cytidylyltransferase catalyzes the conversion of PA into CDP-diacylglycerol. Fifth, CDP-diacylglycerol--glycerol-3-phosphate 3-phosphatidyltransferase synthesizes phosphatidylglycerophosphate (PGP). Sixth, phosphatidylglycerophosphatase and protein-tyrosine phosphatase dephosphorylates PGP to form phosphatidylglycerol (PG). Last, cardiolipin synthase catalyzes the synthesis of cardiolipin by transferring a phosphatidyl group from a second CDP-diacylglycerol to PG. It requires a divalent metal cation cofactor.

## References
PMID 3027100, PMID 3755721, PMID 3015943, PMID 1721057, PMID 16682971, PMID 16141072